Path2Models BMID000000142613: Amino sugar and nucleotide sugar metabolism
Organism: Bacillus subtilis subsp. subtilis str. BAB-1
40 reactions and 47 genes.
The model assigns no subsystems; reactions are grouped by the KEGG pathway of their KEGG reaction, so a group may be only a fragment of its pathway. Arrows are two-way because the pipeline did not curate directions.

1. UDP-glucose 4-epimerase, EC 5.1.3.2
   UDP-D-glucose(2-) <-> UDP-alpha-D-galactose  (intracellular)
   Genes: I653_16445 or I653_19075

2. UDP-glucose:alpha-D-galactose-1-phosphate uridylyltransferase, EC 2.7.7.12
   alpha-D-galactose 1-phosphate(2-) + UDP-D-glucose(2-) <-> alpha-D-glucose 1-phosphate(2-) + UDP-alpha-D-galactose  (intracellular)
   Genes: I653_18730

3. alpha-D-Glucose 1-phosphate 1,6-phosphomutase, EC 5.4.2.10, 5.4.2.2, 5.4.2.5, 5.4.2.6, 5.4.2.8
   alpha-D-glucose 6-phosphate(2-) <-> alpha-D-glucose 1-phosphate(2-)  (intracellular)
   Genes: I653_04680

4. UTP:alpha-D-glucose-1-phosphate uridylyltransferase, EC 2.7.7.9
   H(+) + diphosphate(3-) + UDP-D-glucose(2-) <-> H(+) + UTP (3-) + alpha-D-glucose 1-phosphate(2-)  (intracellular)
   Genes: I653_09445 or I653_14795 or I653_17390

5. CTP:alpha-D-glucose-1-phosphate cytidylyltransferase, EC 2.7.7.33
   H(+) + diphosphate(3-) + CDP-D-glucose(2-) <-> H(+) + CTP(3-) + alpha-D-glucose 1-phosphate(2-)  (intracellular)
   Genes: I653_03660

6. ATP:alpha-D-glucose-1-phosphate adenylyltransferase, EC 2.7.7.27
   H(+) + ATP + alpha-D-glucose 1-phosphate(2-) <-> diphosphate(3-) + ADP-D-glucose  (intracellular)
   Genes: I653_14850 or I653_14855

7. UTP:N-acetyl-alpha-D-glucosamine-1-phosphate uridylyltransferase, EC 2.7.7.23
   H(+) + diphosphate(3-) + UDP-N-acetyl-alpha-D-glucosamine(2-) <-> H(+) + UTP (3-) + N-acetyl-alpha-D-glucosamine 1-phosphate(2-)  (intracellular)
   Genes: I653_00250

8. Acetyl-CoA:D-glucosamine-1-phosphate N-acetyltransferase, EC 2.3.1.157
   H(+) + CoA + N-acetyl-alpha-D-glucosamine 1-phosphate(2-) <-> acetyl-CoA(4-) + alpha-D-glucosamine 1-phosphate(1-)  (intracellular)
   Genes: I653_00250

9. acetyl-CoA:D-glucosamine-6-phosphate N-acetyltransferase, EC 2.3.1.4
   H(+) + CoA + N-acetyl-D-glucosamine 6-phosphate <-> acetyl-CoA(4-) + 2-ammonio-2-deoxy-D-glucopyranose 6-phosphate(1-)  (intracellular)
   Genes: I653_17055

10. L-glutamine:D-fructose-6-phosphate isomerase (deaminating), EC 2.6.1.16
   L-glutamine zwitterion + beta-D-fructofuranose 6-phosphate(2-) <-> 2-ammonio-2-deoxy-D-glucopyranose 6-phosphate(1-) + L-glutamate  (intracellular)
   Genes: I653_00910 or I653_01145 or I653_04860 or I653_17060

11. D-glucosamine-6-phosphate aminohydrolase (ketol isomerizing), EC 3.5.99.6
   H2O + 2-ammonio-2-deoxy-D-glucopyranose 6-phosphate(1-) <-> NH4(+) + beta-D-fructofuranose 6-phosphate(2-)  (intracellular)
   Genes: I653_01145 or I653_17060 or I653_04860 or I653_00910

12. alpha-D-Glucose 6-phosphate ketol-isomerase, EC 5.3.1.9
   beta-D-fructofuranose 6-phosphate(2-) <-> alpha-D-glucose 6-phosphate(2-)  (intracellular)
   Genes: I653_15080

13. Protein-N(pai)-phosphohistidine:sugar N(pai)-phosphotransferase, EC 2.7.1.69
   2 H(+) + alpha-D-glucose 6-phosphate(2-) + Protein histidine <-> D-glucopyranose + Protein N(pi)-phospho-L-histidine  (intracellular)
   Genes: I653_10595

14. Protein-N(pai)-phosphohistidine:sugar N(pai)-phosphotransferase, EC 2.7.1.69
   2 H(+) + D-mannopyranose 6-phosphate(2-) + Protein histidine <-> D-mannopyranose + Protein N(pi)-phospho-L-histidine  (intracellular)
   Genes: I653_12830 or I653_12835

15. Protein-N(pai)-phosphohistidine:sugar N(pai)-phosphotransferase, EC 2.7.1.69
   2 H(+) + N-acetyl-beta-muramate 6-phosphate + Protein histidine <-> N-acetylmuramate + Protein N(pi)-phospho-L-histidine  (intracellular)
   Genes: I653_10595

16. Protein-N(pai)-phosphohistidine:sugar N(pai)-phosphotransferase, EC 2.7.1.69
   2 H(+) + 2-ammonio-2-deoxy-D-glucopyranose 6-phosphate(1-) + Protein histidine <-> 2-ammonio-2-deoxy-D-glucopyranose + Protein N(pi)-phospho-L-histidine  (intracellular)
   Genes: I653_01140 or I653_07140

17. Protein-N(pai)-phosphohistidine:sugar N(pai)-phosphotransferase, EC 2.7.1.69
   2 H(+) + N-acetyl-D-glucosamine 6-phosphate + Protein histidine <-> N-acetyl-D-glucosamine + Protein N(pi)-phospho-L-histidine  (intracellular)
   Genes: I653_03865

18. chitobiose N-acetylglucosaminohydrolase, EC 3.2.1.52
   N,N'-diacetylchitobiose + H2O <-> 2 N-acetyl-D-glucosamine  (intracellular)
   Genes: I653_00840

19. ATP:D-mannose 6-phosphotransferase, EC 2.7.1.1, 2.7.1.7
   H(+) + D-mannopyranose 6-phosphate(2-) + ADP <-> D-mannopyranose + ATP  (intracellular)
   Genes: I653_12830 or I653_12835

20. ATP:alpha-D-glucose 6-phosphotransferase, EC 2.7.1.1, 2.7.1.2
   H(+) + alpha-D-glucose 6-phosphate(2-) + ADP <-> ATP + alpha-D-glucose  (intracellular)
   Genes: I653_11945

21. Polyphosphate:D-glucose 6-phosphotransferase, EC 2.7.1.63
   an oligophosphate + alpha-D-glucose <-> an oligophosphate + alpha-D-glucose 6-phosphate(2-)  (intracellular)
   Genes: I653_11945

22. ATP:D-fructose 6-phosphotransferase, EC 2.7.1.1, 2.7.1.4
   H(+) + ADP + beta-D-fructofuranose 6-phosphate(2-) <-> beta-D-fructofuranose + ATP  (intracellular)
   Genes: I653_02945 or I653_03060

23. D-mannose-6-phosphate aldose-ketose-isomerase, EC 5.3.1.8
   beta-D-fructofuranose 6-phosphate(2-) <-> D-mannopyranose 6-phosphate(2-)  (intracellular)
   Genes: I653_02950 or I653_06130 or I653_17470

24. N-Acetyl-D-glucosamine-6-phosphate amidohydrolase, EC 3.5.1.25
   H2O + N-acetyl-D-glucosamine 6-phosphate <-> acetate + 2-ammonio-2-deoxy-D-glucopyranose 6-phosphate(1-)  (intracellular)
   Genes: I653_17055

25. D-Glucosamine 1-phosphate 1,6-phosphomutase, EC 5.4.2.10, 5.4.2.2
   alpha-D-glucosamine 1-phosphate(1-) <-> 2-ammonio-2-deoxy-D-glucopyranose 6-phosphate(1-)  (intracellular)
   Genes: I653_00900

26. UTP:alpha-D-galactose-1-phosphate uridylyltransferase, EC 2.7.7.10
   H(+) + diphosphate(3-) + UDP-alpha-D-galactose <-> H(+) + UTP (3-) + alpha-D-galactose 1-phosphate(2-)  (intracellular)
   Genes: I653_18730

27. ATP:D-galactose 1-phosphotransferase, EC 2.7.1.6
   H(+) + alpha-D-galactose 1-phosphate(2-) + ADP <-> ATP + D-galactopyranose  (intracellular)
   Genes: I653_18735

28. UDP-N-acetyl-D-glucosamine 2-epimerase, EC 3.2.1.-, 3.2.1.183, 5.1.3.14
   H2O + UDP-N-acetyl-alpha-D-glucosamine(2-) <-> H(+) + UDP + N-acetyl-alpha-D-mannosamine  (intracellular)
   Genes: I653_17370

29. phosphoenolpyruvate:N-acetyl-D-mannosamine C-(1-carboxyvinyl)transferase (phosphate-hydrolysing, 2-carboxy-2-oxoethyl-forming), EC 2.5.1.56, 4.1.3.19
   H2O + N-acetyl-alpha-D-mannosamine + phosphoenolpyruvate <-> N-acetylneuraminate + phosphate  (intracellular)
   Genes: I653_18580

30. UDP-N-acetyl-D-glucosamine 2-epimerase, EC 5.1.3.14
   UDP-N-acetyl-alpha-D-glucosamine(2-) <-> UDP-N-acetyl-alpha-D-mannosamine  (intracellular)
   Genes: I653_17370

31. Phosphoenolpyruvate:UDP-N-acetyl-D-glucosamine 1-carboxyvinyl-transferase, EC 2.5.1.7
   UDP-N-acetyl-alpha-D-glucosamine(2-) + phosphoenolpyruvate <-> UDP-N-acetyl-3-O-(1-carboxylatovinyl)-alpha-D-glucosamine + phosphate  (intracellular)
   Genes: I653_17980 or I653_18150

32. UDP-N-acetylmuramate:NADP+ oxidoreductase, EC 1.1.1.158
   H(+) + NADH(2-) + UDP-N-acetyl-3-O-(1-carboxylatovinyl)-alpha-D-glucosamine <-> UDP-N-acetyl-alpha-D-muramate + NAD(+)  (intracellular)
   Genes: I653_07840

33. UDP-glucose:NAD+ 6-oxidoreductase, EC 1.1.1.22
   H2O + UDP-D-glucose(2-) + 2 NAD(+) <-> 3 H(+) + 2 NADH(2-) + UDP-alpha-D-glucuronate(3-)  (intracellular)
   Genes: I653_14800 or I653_17325 or I653_17680

34. UDP-N-acetyl-D-glucosamine:NAD+ 6-oxidoreductase, EC 1.1.1.136
   H2O + UDP-N-acetyl-alpha-D-glucosamine(2-) + 2 NAD(+) <-> 3 H(+) + 2 NADH(2-) + UDP-N-2-acetamido-2-deoxy-alpha-D-glucuronate  (intracellular)
   Genes: I653_16455

35. UDP-N-acetylmuramate:NADP+ oxidoreductase, EC 1.1.1.158
   H(+) + UDP-N-acetyl-3-O-(1-carboxylatovinyl)-alpha-D-glucosamine + NADPH <-> NADP(+) + UDP-N-acetyl-alpha-D-muramate  (intracellular)
   Genes: I653_07840

36. N-acetylmuramate 6-phosphate hydro-lyase (N-acetyl-D-glucosamine 6-phosphate forming), EC 4.2.1.126
   (R)-lactate + N-acetyl-D-glucosamine 6-phosphate <-> N-acetyl-beta-muramate 6-phosphate + H2O  (intracellular)
   Genes: I653_00860

37. CDPglucose 4,6-hydro-lyase, EC 4.2.1.45
   CDP-4-dehydro-6-deoxy-D-glucose(2-) + H2O <-> CDP-D-glucose(2-)  (intracellular)
   Genes: I653_03665

38. phosphoenolpyruvate:N-acetyl-D-mannosamine-6-phosphate C-(1-carboxyvinyl)transferase (phosphate-hydrolysing, 2-carboxy-2-oxoethyl-forming), EC 2.5.1.56, 2.5.1.57
   N-acetyl-D-mannosamine-6-phosphate + H2O + phosphoenolpyruvate <-> N-acetylneuraminate-9-phosphate + phosphate  (intracellular)
   Genes: I653_18580

39. D-xylose xylohydrolase, EC 3.2.1.37
   H2O + 1,4-beta-D-Xylan <-> D-xylose + 1,4-beta-D-Xylan  (intracellular)
   Genes: I653_09090

40. alpha-L-arabinan arabinofuranohydrolase, EC 3.2.1.55
   H2O + Arabinan <-> L-arabinopyranose + Arabinan  (intracellular)
   Genes: I653_09430 or I653_13605 or I653_13715